Purine metabolism - Ligilactobacillus salivarius JCM1046
KEGG pathway lsj00230
Organism: Ligilactobacillus salivarius JCM1046 (Prokaryotes > Bacteria > Bacilli > Ligilactobacillus)
Genes are placed on KEGG's reference pathway by orthology. The organism may not use every step.
Class: Metabolism > Nucleotide metabolism

De novo purine biosynthesis, PRPP + glutamine => IMP (module M00048, complete in this genome):
Step 1: 5-Phospho-alpha-D-ribose 1-diphosphate + L-Glutamine => 5-Phosphoribosylamine. 5-Phosphoribosylamine + Diphosphate + L-Glutamate <=> L-Glutamine + 5-Phospho-alpha-D-ribose 1-diphosphate + H2O (R01072, EC 2.4.2.14). Catalysed by amidophosphoribosyltransferase: purF (LSJ_0717).
Step 2: 5-Phosphoribosylamine => 5'-Phosphoribosylglycinamide. ATP + 5-Phosphoribosylamine + Glycine <=> ADP + Orthophosphate + 5'-Phosphoribosylglycinamide (R04144, EC 6.3.4.13). Catalysed by phosphoribosylamine---glycine ligase: purD (LSJ_0721).
Step 3: 5'-Phosphoribosylglycinamide => 5'-Phosphoribosyl-N-formylglycinamide. 10-Formyltetrahydrofolate + 5'-Phosphoribosylglycinamide <=> Tetrahydrofolate + 5'-Phosphoribosyl-N-formylglycinamide (R04325, EC 2.1.2.2). Catalysed by phosphoribosylglycinamide formyltransferase 1: purN (LSJ_0719).
Step 4: 5'-Phosphoribosyl-N-formylglycinamide => 2-(Formamido)-N1-(5'-phosphoribosyl)acetamidine. ATP + 5'-Phosphoribosyl-N-formylglycinamide + L-Glutamine + H2O <=> ADP + Orthophosphate + 2-(Formamido)-N1-(5'-phosphoribosyl)acetamidine + L-Glutamate (R04463, EC 6.3.5.3). Catalysed by phosphoribosylformylglycinamidine synthase subunit PurS: purS (LSJ_0714); phosphoribosylformylglycinamidine synthase subunit PurQ / glutaminase: purQ (LSJ_0715); phosphoribosylformylglycinamidine synthase subunit PurL: purL (LSJ_0716).
Step 5: 2-(Formamido)-N1-(5'-phosphoribosyl)acetamidine => Aminoimidazole ribotide. ATP + 2-(Formamido)-N1-(5'-phosphoribosyl)acetamidine <=> ADP + Orthophosphate + Aminoimidazole ribotide (R04208, EC 6.3.3.1). Catalysed by phosphoribosylformylglycinamidine cyclo-ligase: purM (LSJ_0718).
Step 6: Aminoimidazole ribotide => 5-Carboxyamino-1-(5-phospho-D-ribosyl)imidazole. ATP + Aminoimidazole ribotide + HCO3- <=> ADP + Orthophosphate + 5-Carboxyamino-1-(5-phospho-D-ribosyl)imidazole (R07404, EC 6.3.4.18). Catalysed by 5-(carboxyamino)imidazole ribonucleotide synthase: purK (LSJ_0564), purK (LSJ_1378c).
Step 7: 5-Carboxyamino-1-(5-phospho-D-ribosyl)imidazole <=> 1-(5-Phospho-D-ribosyl)-5-amino-4-imidazolecarboxylate (R07405, EC 5.4.99.18). Catalysed by 5-(carboxyamino)imidazole ribonucleotide mutase: purE (LSJ_0563).
Step 8: 1-(5-Phospho-D-ribosyl)-5-amino-4-imidazolecarboxylate <=> 1-(5'-Phosphoribosyl)-5-amino-4-(N-succinocarboxamide)-imidazole. ATP + 1-(5-Phospho-D-ribosyl)-5-amino-4-imidazolecarboxylate + L-Aspartate <=> ADP + Orthophosphate + 1-(5'-Phosphoribosyl)-5-amino-4-(N-succinocarboxamide)-imidazole (R04591, EC 6.3.2.6). Catalysed by phosphoribosylaminoimidazole-succinocarboxamide synthase: purC (LSJ_0713).
Step 9: 1-(5'-Phosphoribosyl)-5-amino-4-(N-succinocarboxamide)-imidazole <=> 1-(5'-Phosphoribosyl)-5-amino-4-imidazolecarboxamide. 1-(5'-Phosphoribosyl)-5-amino-4-(N-succinocarboxamide)-imidazole <=> Fumarate + 1-(5'-Phosphoribosyl)-5-amino-4-imidazolecarboxamide (R04559, EC 4.3.2.2). Catalysed by adenylosuccinate lyase: purB (LSJ_0565).
Step 10: 1-(5'-Phosphoribosyl)-5-amino-4-imidazolecarboxamide => 1-(5'-Phosphoribosyl)-5-formamido-4-imidazolecarboxamide. 10-Formyltetrahydrofolate + 1-(5'-Phosphoribosyl)-5-amino-4-imidazolecarboxamide <=> Tetrahydrofolate + 1-(5'-Phosphoribosyl)-5-formamido-4-imidazolecarboxamide (R04560, EC 2.1.2.3). Catalysed by phosphoribosylaminoimidazolecarboxamide formyltransferase / IMP cyclohydrolase: purH (LSJ_0720).
Step 11: 1-(5'-Phosphoribosyl)-5-formamido-4-imidazolecarboxamide <=> IMP. IMP + H2O <=> 1-(5'-Phosphoribosyl)-5-formamido-4-imidazolecarboxamide (R01127, EC 3.5.4.10). Catalysed by phosphoribosylaminoimidazolecarboxamide formyltransferase / IMP cyclohydrolase: purH.

Guanine ribonucleotide biosynthesis, IMP => GDP,GTP (module M00050, complete in this genome):
Step 1: IMP => Xanthosine 5'-phosphate. IMP + NAD+ + H2O <=> Xanthosine 5'-phosphate + NADH + H+ (R01130, EC 1.1.1.205). Catalysed by IMP dehydrogenase: guaB (LSJ_1496c).
Step 2: Xanthosine 5'-phosphate => GMP. ATP + Xanthosine 5'-phosphate + Ammonia <=> AMP + Diphosphate + GMP (R01230, EC 6.3.5.2). Catalysed by GMP synthase (glutamine-hydrolysing): guaA (LSJ_1591c). Alternatively: ATP + Xanthosine 5'-phosphate + L-Glutamine + H2O <=> AMP + Diphosphate + GMP + L-Glutamate (R01231, EC 6.3.5.2). Catalysed by GMP synthase (glutamine-hydrolysing): guaA.
Step 3: GMP <=> GDP. ATP + GMP <=> ADP + GDP (R00332, EC 2.7.4.8). Catalysed by guanylate kinase: gmk (LSJ_0657).
Step 4: GDP <=> GTP. ATP + GDP <=> ADP + GTP (R00330, EC 2.7.4.6). Catalysed by nucleoside-diphosphate kinase: LSJ_2190c.

Adenine ribonucleotide biosynthesis, IMP => ADP,ATP (module M00049, complete in this genome):
Step 1: IMP => N6-(1,2-Dicarboxyethyl)-AMP. GTP + IMP + L-Aspartate <=> GDP + Orthophosphate + N6-(1,2-Dicarboxyethyl)-AMP (R01135, EC 6.3.4.4). Catalysed by adenylosuccinate synthase: purA (LSJ_1769c).
Step 2: N6-(1,2-Dicarboxyethyl)-AMP => AMP. N6-(1,2-Dicarboxyethyl)-AMP <=> Fumarate + AMP (R01083, EC 4.3.2.2). Catalysed by adenylosuccinate lyase: purB.
Step 3: AMP <=> ADP. ATP + AMP <=> 2 ADP (R00127, EC 2.7.4.3). Catalysed by adenylate kinase: adk (LSJ_1458c).
Step 4: ADP <=> ATP. ATP + NDP <=> ADP + Nucleoside triphosphate (R00331, EC 2.7.4.6). Catalysed by nucleoside-diphosphate kinase: LSJ_2190c.

Deoxyribonucleotide biosynthesis, ADP/GDP/CDP/UDP => dATP/dGTP/dCTP/dUTP (module M00053, complete in this genome):
Step 1: ADP => dADP. dADP + Thioredoxin disulfide + H2O <=> Thioredoxin + ADP (R02017, EC 1.17.4.1). Catalysed by ribonucleoside-diphosphate reductase alpha chain: nrdA (LSJ_1213); ribonucleoside-diphosphate reductase beta chain: nrdB (LSJ_1214).
Step 2: dADP <=> dATP. ATP + dADP <=> ADP + dATP (R01137, EC 2.7.4.6). Catalysed by nucleoside-diphosphate kinase: LSJ_2190c.
Step 3: New starting compound: GDP => dGDP. dGDP + Thioredoxin disulfide + H2O <=> GDP + Thioredoxin (R02019, EC 1.17.4.1). Catalysed by ribonucleoside-diphosphate reductase alpha chain: nrdA; ribonucleoside-diphosphate reductase beta chain: nrdB.
Step 4: dGDP <=> dGTP. ATP + dGDP <=> ADP + dGTP (R01857, EC 2.7.4.6). Catalysed by nucleoside-diphosphate kinase: LSJ_2190c.
Step 5: New starting compound: CDP => dCDP. dCDP + Thioredoxin disulfide + H2O <=> Thioredoxin + CDP (R02024, EC 1.17.4.1). Catalysed by ribonucleoside-diphosphate reductase alpha chain: nrdA; ribonucleoside-diphosphate reductase beta chain: nrdB.
Step 6: dCDP => dCTP. ATP + dCDP <=> ADP + dCTP (R02326, EC 2.7.4.6). Catalysed by nucleoside-diphosphate kinase: LSJ_2190c.
Step 7: New starting compound: UDP => dUDP. dUDP + Thioredoxin disulfide + H2O <=> Thioredoxin + UDP (R02018, EC 1.17.4.1). Catalysed by ribonucleoside-diphosphate reductase alpha chain: nrdA; ribonucleoside-diphosphate reductase beta chain: nrdB.
Step 8: dUDP => dUTP. ATP + dUDP <=> ADP + dUTP (R02331, EC 2.7.4.6). Catalysed by nucleoside-diphosphate kinase: LSJ_2190c.

Further reactions:
  D-Ribose 5-phosphate => 5-Phospho-alpha-D-ribose 1-diphosphate. ATP + D-Ribose 5-phosphate <=> AMP + 5-Phospho-alpha-D-ribose 1-diphosphate (R01049, EC 2.7.6.1). Catalysed by ribose-phosphate pyrophosphokinase: prsA (LSJ_0301), prsA (LSJ_1666c).
  1-(5'-Phosphoribosyl)-5-amino-4-imidazolecarboxamide <=> 5-Amino-4-imidazolecarboxyamide. 1-(5'-Phosphoribosyl)-5-amino-4-imidazolecarboxamide + Diphosphate <=> 5-Amino-4-imidazolecarboxyamide + 5-Phospho-alpha-D-ribose 1-diphosphate (R04378, EC 2.4.2.7). Catalysed by adenine phosphoribosyltransferase: apt (LSJ_1078c).
  Adenine => Hypoxanthine. Adenine + H2O <=> Hypoxanthine + Ammonia (R01244, EC 3.5.4.2). Catalysed by adenine deaminase: adeC (LSJ_0948c).
  Hypoxanthine => IMP. IMP + Diphosphate <=> Hypoxanthine + 5-Phospho-alpha-D-ribose 1-diphosphate (R01132, EC 2.4.2.8). Catalysed by hypoxanthine phosphoribosyltransferase: hpt (LSJ_1415c).
  dAMP <=> dADP. ATP + dAMP <=> ADP + dADP (R01547, EC 2.7.4.3). Catalysed by adenylate kinase: adk.
  AMP <=> Adenine. AMP + Diphosphate <=> Adenine + 5-Phospho-alpha-D-ribose 1-diphosphate (R00190, EC 2.4.2.7). Catalysed by adenine phosphoribosyltransferase: apt.
  Xanthine => Xanthosine 5'-phosphate. Xanthosine 5'-phosphate + Diphosphate <=> Xanthine + 5-Phospho-alpha-D-ribose 1-diphosphate (R02142, EC 2.4.2.22, 2.4.2.8). Catalysed by hypoxanthine phosphoribosyltransferase: hpt; xanthine phosphoribosyltransferase: xpt (LSJ_1299c).
  ATP => dATP. ATP + Formate <=> dATP + CO2 + H2O (R11634, EC 1.1.98.6). Catalysed by ribonucleoside-triphosphate reductase (formate): nrdD (LSJ_1325c).
  GMP => IMP. IMP + Ammonia + NADP+ <=> GMP + NADPH + H+ (R01134, EC 1.7.1.7). Catalysed by GMP reductase: guaC (LSJ_1132).
  Guanine => GMP. GMP + Diphosphate <=> Guanine + 5-Phospho-alpha-D-ribose 1-diphosphate (R01229, EC 2.4.2.22, 2.4.2.8). Catalysed by hypoxanthine phosphoribosyltransferase: hpt; xanthine phosphoribosyltransferase: xpt.
  dGTP => dGMP. dGTP + H2O <=> dGMP + Diphosphate (R01855, EC 3.6.1.-). Catalysed by XTP/dITP diphosphohydrolase: LSJ_1091c.
  dGMP <=> dGDP. ATP + dGMP <=> ADP + dGDP (R02090, EC 2.7.4.8). Catalysed by guanylate kinase: gmk.
  N6-Succino-2-amino-2'-deoxyadenylate => dZMP. N6-Succino-2-amino-2'-deoxyadenylate <=> dZMP + Fumarate (R12851, EC 4.3.2.2). Catalysed by adenylosuccinate lyase: purB.
  dZMP => dZDP. dZMP + ATP <=> dZDP + ADP (R12852, EC 2.7.4.8). Catalysed by guanylate kinase: gmk.
  dZDP => dZTP. dZDP + ATP <=> dZTP + ADP (R12853, EC 2.7.4.6). Catalysed by nucleoside-diphosphate kinase: LSJ_2190c.
  GTP => Guanosine 3'-diphosphate 5'-triphosphate. ATP + GTP <=> AMP + Guanosine 3'-diphosphate 5'-triphosphate (R00429, EC 2.7.6.5). Catalysed by GTP diphosphokinase / guanosine-3',5'-bis(diphosphate) 3'-diphosphatase: relA (LSJ_0837); GTP pyrophosphokinase: LSJ_1294c.
  Guanosine 3'-diphosphate 5'-triphosphate <=> Guanosine 3',5'-bis(diphosphate). Guanosine 3'-diphosphate 5'-triphosphate + H2O <=> Guanosine 3',5'-bis(diphosphate) + Orthophosphate (R03409, EC 3.6.1.11, 3.6.1.40). Catalysed by exopolyphosphatase / guanosine-5'-triphosphate,3'-diphosphate pyrophosphatase: gppA (LSJ_0267).
  Guanosine 3',5'-bis(diphosphate) <=> GDP. Guanosine 3',5'-bis(diphosphate) + H2O <=> GDP + Diphosphate (R00336, EC 3.1.7.2). Catalysed by GTP diphosphokinase / guanosine-3',5'-bis(diphosphate) 3'-diphosphatase: relA.
  GTP => dGTP. GTP + Formate <=> dGTP + CO2 + H2O (R11633, EC 1.1.98.6). Catalysed by ribonucleoside-triphosphate reductase (formate): nrdD.
  IDP <=> ITP. ATP + IDP <=> ADP + ITP (R00722, EC 2.7.4.6). Catalysed by nucleoside-diphosphate kinase: LSJ_2190c.
  ITP => IMP. ITP + H2O <=> IMP + Diphosphate (R00720, EC 3.6.1.66). Catalysed by XTP/dITP diphosphohydrolase: LSJ_1091c.
  ADP-ribose => D-Ribose 5-phosphate. ADP-ribose + H2O <=> AMP + D-Ribose 5-phosphate (R01054, EC 3.6.1.13, 3.6.1.-). Catalysed by ADP-ribose diphosphatase: nudF (LSJ_0877).
  alpha-D-Ribose 1-phosphate <=> D-Ribose 5-phosphate (R01057, EC 5.4.2.2). Catalysed by phosphoglucomutase: glmM (LSJ_1170c).
  XTP => Xanthosine 5'-phosphate. XTP + H2O <=> Xanthosine 5'-phosphate + Diphosphate (R02720, EC 3.6.1.66). Catalysed by XTP/dITP diphosphohydrolase: LSJ_1091c.
  dIDP <=> dITP. ATP + dIDP <=> ADP + dITP (R03530, EC 2.7.4.6). Catalysed by nucleoside-diphosphate kinase: LSJ_2190c.
  dITP => 2'-Deoxyinosine 5'-phosphate. dITP + H2O <=> 2'-Deoxyinosine 5'-phosphate + Diphosphate (R03531, EC 3.6.1.66). Catalysed by XTP/dITP diphosphohydrolase: LSJ_1091c.

Modules complete in this genome:
  De novo purine biosynthesis, PRPP + glutamine => IMP (M00048)
  Adenine ribonucleotide biosynthesis, IMP => ADP,ATP (M00049)
  Guanine ribonucleotide biosynthesis, IMP => GDP,GTP (M00050)
  Deoxyribonucleotide biosynthesis, ADP/GDP/CDP/UDP => dATP/dGTP/dCTP/dUTP (M00053)
  PRPP biosynthesis, ribose-5P => PRPP (M00005)
